Starch and sucrose metabolism in Lactobacillus psittaci DSM 15354
Subsystem of Lactobacillus psittaci DSM 15354 (Tjmoutinho/Lactobacillus), a genome-scale metabolic model of Lactobacillus psittaci DSM 15354. It holds 9 reactions and 7 genes.
The model file names no subsystems; reactions are grouped by the subsystem or pathway that their identifiers have in BiGG, VMH, KEGG or MetaCyc, so a group may be only a fragment of its pathway.

1. alpha,alpha-Trehalose:orthophosphate beta-D-glucosyltransferase, EC 2.4.1.64
   Phosphate + TRHL ⇌ D-Glucose + beta-D-Glucose 1-phosphate  (cytosol)
   Genes: 1122152_._4_._peg_._364

2. Maltose:phosphate 1-beta-D-glucosyltransferase, EC 2.4.1.8
   Phosphate + Maltose ⇌ D-Glucose + beta-D-Glucose 1-phosphate  (cytosol)
   Genes: 1122152_._4_._peg_._364

3. Maltodextrin glucosidase (maltotriose), EC 2.4.1.8, 3.2.1.20
   H2O + Amylotriose ⇌ D-Glucose + Maltose  (cytosol)
   Genes: 1122152_._4_._peg_._366

4. maltose glucohydrolase, EC 3.2.1.20
   H2O + Maltose → 2 D-Glucose  (cytosol)
   Genes: 1122152_._4_._peg_._366

5. beta-D-Glucose 1-phosphate 1,6-phosphomutase, EC 5.4.2.6
   beta-D-Glucose 1-phosphate ⇌ beta-D-Glucose 6-phosphate  (cytosol)
   Genes: 1122152_._4_._peg_._363 or 1122152_._4_._peg_._363

6. cellobiose glucohydrolase, EC 3.2.1.21
   H2O + CELB → 2 beta-D-Glucose  (cytosol)
   Genes: 1122152_._4_._peg_._1082 or 1122152_._4_._peg_._1085

7. cellobiose glucohydrolase, EC 3.2.1.21, 3.2.1.74
   H2O + CELB → 2 D-Glucose  (cytosol)
   Genes: 1122152_._4_._peg_._1082 or 1122152_._4_._peg_._1085

8. sucrose:phosphate alpha-D-glucosyltransferase, EC 2.4.1.7
   Phosphate + Sucrose ⇌ D-Fructose + Glucose-1-phosphate  (cytosol)
   Genes: 1122152_._4_._peg_._1060

9. 3-phospho-D-glyceroyl-phosphate:alpha-D-glucose-1-phosphate 6-phosphotransferase, EC 2.7.1.106
   H+ + Glucose-1-phosphate + 1,3-Bisphospho-D-glycerate ⇌ 3-Phosphoglycerate + alpha-D-glucose-1,6-biphosphate  (cytosol)
   Genes: 1122152_._4_._peg_._812

Genes: 1122152_._4_._peg_._366, 1122152_._4_._peg_._364, 1122152_._4_._peg_._1082, 1122152_._4_._peg_._1085, 1122152_._4_._peg_._812, 1122152_._4_._peg_._363, 1122152_._4_._peg_._1060